One subsystem of 525381.4 (emmamglass/PATHGENN), a genome-scale metabolic model of Streptococcus pneumoniae TCH8431/19A: 12 reactions and 8 genes.
The model file names no subsystems; reactions are grouped by the subsystem or pathway that their identifiers have in BiGG, VMH, KEGG or MetaCyc, so a group may be only a fragment of its pathway.
Identifiers like snt:SPT_0689 are KEGG genes, often of other species, which seem to stand in for this genome's matching genes.

1. Aminodeoxychorismate Synthase, EC 2.6.1.85
   L-Glutamine + Chorismate <=> ADC + L-Glutamate  (cytosol)
   Genes: snt:SPT_0689

2. 7,8-dihydrofolate synthetase, EC 6.3.2.12, 6.3.2.17
   ATP + L-Glutamate + Dihydropteroate => ADP + Phosphate + H+ + Dihydrofolate  (cytosol)
   Genes: snc:HMPREF0837_10606 or sjj:SPJ_0209

3. Aminodeoxychorismate Lyase, EC 4.1.3.38
   ADC => Pyruvate + H+ + ABEE  (cytosol)
   Genes: snt:SPT_0689

4. (2-amino-4-hydroxy-7,8-dihydropteridin-6-yl)methyl-diphosphate:4-aminobenzoate 2-amino-4-hydroxydihydropteridine-6-methenyltransferase, EC 2.5.1.15
   ABEE + 2-Amino-4-hydroxy-6-hydroxymethyl-7-8-dihydropteridinediphosphate => Dihydropteroate + PPi  (cytosol)
   Genes: snc:HMPREF0837_10605

5. 2-Amino-4-hydroxy-6-hydroxymethyl-7,8-dihydropteridine:4-, EC 2.5.1.15
   6-hydroxymethyl dihydropterin + ABEE <=> H2O + Dihydropteroate  (cytosol)
   Genes: snc:HMPREF0837_10605

6. Gtp 8,9-Hydrolase, EC 3.5.4.16
   H2O + GTP => Formamidopyrimidine nucleoside triphosphate + H+  (cytosol)
   Genes: spw:SPCG_0304 or fhw:RN87_10640

7. Formamidopyrimidine Nucleoside Triphosphate Amidohydrolase, EC 3.5.4.16
   H2O + Formamidopyrimidine nucleoside triphosphate <=> 2,5-Diaminopyrimidine nucleoside triphosphate + Formate + H+  (cytosol)
   Genes: spw:SPCG_0304 or fhw:RN87_10640

8. 2,5-Diaminopyrimidine Nucleoside Triphosphate Mutase, EC 3.5.4.16
   2,5-Diaminopyrimidine nucleoside triphosphate <=> 2,5-Diamino-6-(5'-triphosphoryl-3',4'-trihydroxy-2'-oxopentyl)- amino-4-oxopyrimidine  (cytosol)
   Genes: spw:SPCG_0304 or fhw:RN87_10640

9. 2-Amino-4-Hydroxy-6-(Erythro-1,2,3-Trihydroxypropyl) Dihydropteridine Triphosphate Hydrolase, EC 3.5.4.16
   2,5-Diamino-6-(5'-triphosphoryl-3',4'-trihydroxy-2'-oxopentyl)- amino-4-oxopyrimidine => H2O + 7,8-Dihydroneopterin 3'-triphosphate  (cytosol)
   Genes: spw:SPCG_0304 or fhw:RN87_10640

10. Dihydroneopterin triphosphate pyrophosphatase, EC 3.6.1.-, 3.6.1.67
   7,8-Dihydroneopterin 3'-triphosphate + H2O => Dihydroneopterin phosphate + PPi + H+  (cytosol)
   Genes: soi:I872_01805

11. Dihydroneopterin Aldolase, EC 4.1.2.25
   Dihydroneopterin <=> Glycolaldehyde + 6-hydroxymethyl dihydropterin  (cytosol)
   Genes: spw:SPCG_0305

12. 2-amino-4-hydroxy-6-hydroxymethyldihydropteridine diphosphokinase, EC 2.7.6.3
   ATP + 6-hydroxymethyl dihydropterin <=> AMP + 2 H+ + 2-Amino-4-hydroxy-6-hydroxymethyl-7-8-dihydropteridinediphosphate  (cytosol)
   Genes: spw:SPCG_0305

Subsystem: Folate biosynthesis